One subsystem of Halo_GEM_v2 (Halo-GEM), a genome-scale metabolic model of an organism that the file does not name: 3 reactions and 4 genes.

1. dihydrolipoyltranssuccinylase;dihydrolipoyllysine-residue succinyltransferase, EC 2.3.1.61
   Oxo-glutarate-dehydrogenase-DH-lipoyl + Succinyl-CoA <-> CoA + Oxo-glutarate-dehydro-suc-DH-lipoyl  (cytosol)
   Genes: TD01GL001059
   KEGG R02570

2. dihydrolipoate dehydrogenase;dihydrolipoyltranssuccinylase N6-(dihydrolipoyl)lysine:NAD+ oxidoreductase;dihydrolipoamide dehydrogenase;dihydrolipoyl dehydrogenase, EC 1.8.1.4
   NAD+ + Oxo-glutarate-dehydrogenase-DH-lipoyl <-> NADH + Oxo-glutarate-dehydrogenase-lipoyl + H+  (cytosol)
   Genes: TD01GL001060 or TD01GL000554

3. oxoglutarate dehydrogenase;2-oxoglutarate decarboxylase, EC 1.2.4.2
   2-Oxoglutarate + Oxo-glutarate-dehydrogenase-lipoyl + H+ -> CO2 + Oxo-glutarate-dehydro-suc-DH-lipoyl  (cytosol)
   Genes: TD01GL001058
   Rhea 12189

Genes: TD01GL001059, TD01GL001058, TD01GL001060, TD01GL000554

Subsystem: 2-oxoglutarate decarboxylation to succinyl-CoA